A KEGG organism pathway
Organism: Bacillus velezensis UCMB5033 (Prokaryotes > Bacteria > Bacilli > Bacillus)
Genes are placed on KEGG's reference pathway by orthology. The organism may not use every step.

[Reaction sequence 1]
(1) Nitrate <=> Nitrite. Nitrite + Acceptor + H2O <=> Nitrate + Reduced acceptor (R00798, EC 1.7.99.-). Catalysed by nitrate reductase / nitrite oxidoreductase, alpha subunit: narG (RBAU_3579); nitrate reductase / nitrite oxidoreductase, beta subunit: narH (RBAU_3578); assimilatory nitrate reductase catalytic subunit: nasC (RBAU_0326); nitrate reductase gamma subunit: narI (RBAU_3576).
(2) Nitrite => Ammonia. Ammonia + 3 NAD+ + 2 H2O <=> Nitrite + 3 NADH + 3 H+ (R00787, EC 1.7.1.4). Catalysed by nitrite reductase [NAD(P)H] small subunit: nasE (RBAU_0324); nitrite reductase [NAD(P)H] large subunit: nasD (RBAU_0325), nasB (RBAU_0327). Alternatively: Ammonia + 3 NADP+ + 2 H2O <=> Nitrite + 3 NADPH + 3 H+ (R00789, EC 1.7.1.4). Catalysed by nitrite reductase [NAD(P)H] small subunit: nasE; nitrite reductase [NAD(P)H] large subunit: nasD, nasB.

[Further reactions]
- Nitrate => Nitrite. Nitrate + Hydroquinone <=> Nitrite + Quinone + H2O (R09497, EC 1.7.5.1). Catalysed by nitrate reductase / nitrite oxidoreductase, alpha subunit: narG; nitrate reductase / nitrite oxidoreductase, beta subunit: narH; nitrate reductase gamma subunit: narI.
- Ammonia => L-Glutamine. ATP + L-Glutamate + Ammonia <=> ADP + Orthophosphate + L-Glutamine (R00253, EC 6.3.1.2). Catalysed by glutamine synthetase: glnA (RBAU_1709).
- L-Glutamate <=> Ammonia. L-Glutamate + NAD+ + H2O <=> 2-Oxoglutarate + Ammonia + NADH + H+ (R00243, EC 1.4.1.2). Catalysed by glutamate dehydrogenase: gudB (RBAU_2251), rocG (RBAU_3637).
- L-Glutamate <=> Ammonia. L-Glutamate + NADP+ + H2O <=> 2-Oxoglutarate + Ammonia + NADPH + H+ (R00248, EC 1.4.1.13). Catalysed by glutamate synthase (NADPH) large chain: gltA (RBAU_1833); glutamate synthase (NADPH) small chain: gltB (RBAU_1832).
- L-Glutamine => L-Glutamate. 2 L-Glutamate + NADP+ <=> L-Glutamine + 2-Oxoglutarate + NADPH + H+ (R00114, EC 1.4.1.13). Catalysed by glutamate synthase (NADPH) large chain: gltA; glutamate synthase (NADPH) small chain: gltB.
- CO2 => HCO3-. HCO3- + H+ <=> CO2 + H2O (R10092, EC 4.2.1.1). Catalysed by carbonic anhydrase: ytiB (RBAU_2905), yvdA (RBAU_3329); carbonic anhydrase: ytoA (RBAU_2889).
- 2-Nitropropane => Nitrite. Ethylnitronate + Oxygen + Reduced FMN <=> Acetaldehyde + Nitrite + FMN + H2O (R00025, EC 1.13.12.16). Catalysed by nitronate monooxygenase: yrpB (RBAU_2960).

[Other genes on the map]
- nasA (RBAU_0328): nitrate transporter [K02575]
- narK (RBAU_3583): nitrite extrusion permease [K02575]

The pathway described above: Nitrogen metabolism - Bacillus velezensis UCMB5033
KEGG pathway bama00910
Class: Metabolism > Energy metabolism

[Modules complete in this genome]
- Assimilatory nitrate reduction, nitrate => ammonia (M00531)
